Transport, Outer Membrane in an organism or community that the file does not name
Subsystem of SRR9222001.asm1 (Gibbons-Lab/2021_microbiome_course_data), a genome-scale metabolic model of an organism or community that the file does not name. It holds 42 reactions and 11 genes.
The model file names no subsystems; reactions are grouped by the subsystem or pathway that their identifiers have in BiGG, VMH, KEGG or MetaCyc, so a group may be only a fragment of its pathway.

1. 1,4-alpha-D-glucan transport via diffusion (extracellular to periplasm) irreversible (14GLUCANtexi), EC 2.4.1.161
   1,4-alpha-D-glucan [extracellular space] → 1,4-alpha-D-glucan [periplasm]
   MetaNetX MNXR94694

2. 2 5 diketo D gluconate transport via diffusion  extracellular to periplasm (25DKGLCNtex)
   2,5-diketo-D-gluconate [extracellular space] ⇌ 2,5-diketo-D-gluconate [periplasm]

3. Ketogluconate transport via diffusion  extracellular to periplasm (2DHGLCNtex)
   2-Dehydro-D-gluconate [extracellular space] ⇌ 2-Dehydro-D-gluconate [periplasm]
   MetaNetX MNXR94791

4. 4 Oxopentanoate transport via diffusion (4OXPTNtex)
   4 Oxopentanoate [extracellular space] ⇌ 4 Oxopentanoate [periplasm]

5. Ampicilin transport  extracellular (APCtex)
   Ampicillin [extracellular space] ⇌ Ampicillin [periplasm]

6. Chloramphenicol transport via TolC system (CMtpp)
   Chloramphenicol [periplasm] + H+ [periplasm] → Chloramphenicol [extracellular space] + H+ [cytosol]
   Genes: k141_306_40 or (k141_195_72 and k141_222_168) or (k141_214_40 and k141_222_168) or (k141_195_71 and k141_214_40 and k141_222_168)
   MetaNetX MNXR96809

7. Co transport via diffusion (extracellular to periplasm) (COt_1)
   Carbon monoxide [extracellular space] ⇌ Carbon monoxide [periplasm]
   Genes: none (spontaneous)
   MetaNetX MNXR96863

8. Deoxyadenosine transport via diffusion (extracellular to periplasm) (DADNtex)
   Deoxyadenosine [extracellular space] ⇌ Deoxyadenosine [periplasm]
   MetaNetX MNXR97081

9. Deoxycytidine transport via diffusion (extracellular to periplasm) (DCYTtex)
   Deoxycytidine [extracellular space] ⇌ Deoxycytidine [periplasm]
   MetaNetX MNXR97208

10. Doxorubicin transport via TolC system (DOXRBCNtpp)
   Doxorubicin [periplasm] + H+ [periplasm] → Doxorubicin [extracellular space] + H+ [cytosol]
   Genes: (k141_195_72 and k141_222_168) or (k141_214_40 and k141_222_168)
   MetaNetX MNXR97761

11. Deoxyuridine transport via diffusion (extracellular to periplasm) (DURItex)
   Deoxyuridine [extracellular space] ⇌ Deoxyuridine [periplasm]
   MetaNetX MNXR97819

12. Ferric-dicitrate transport via ton system (extracellular) (FE3DCITtonex)
   Fe(III)dicitrate [extracellular space] + H+ [periplasm] → Fe(III)dicitrate [periplasm] + H+ [cytosol]
   Genes: k141_277_204 or k141_291_665
   MetaNetX MNXR99509

13. Fe-enterobactin transport via ton system (extracellular) (FEENTERtonex)
   Fe-enterobactin [extracellular space] + H+ [periplasm] → Fe-enterobactin [periplasm] + H+ [cytosol]
   Genes: k141_277_152 or k141_277_201 or k141_82_32
   MetaNetX MNXR99549

14. Fusidic acid transport via TolC system (FUSAtpp)
   Fusidic acid [periplasm] + H+ [periplasm] → Fusidic acid [extracellular space] + H+ [cytosol]
   Genes: (k141_195_72 and k141_222_168) or (k141_214_40 and k141_222_168)
   MetaNetX MNXR99718

15. Heptanoate transport via diffusion  extracellular to periplasm (HPAtexi)
   Heptanoate [extracellular space] → Heptanoate [periplasm]

16. Indole 3 acetate transport  exterior (IND3ACtex)
   Indole 3 acetate [periplasm] ⇌ Indole 3 acetate [extracellular space]

17. MaltoseMaltotriose transport via diffusion (extracellular to periplasm) irreversible (MALTtexi)
   Maltose [extracellular space] → Maltose [periplasm]
   Rhea 33171, 33172; MetaNetX MNXR101364

18. 1-O-methyl-Beta-D-glucuronate via diffusion (extracellular) (METGLCURtex)
   1-O-methyl-Beta-D-glucuronate [extracellular space] ⇌ 1-O-methyl-Beta-D-glucuronate [periplasm]

19. M xylene  outer membrane porin transport (M_Xylt1)
   M-Xylene [extracellular space] ⇌ M-Xylene [periplasm]
   MetaNetX MNXR101794

20. Nitrogen exchange, diffusion (extra-organism to periplasm) (N2tex)
   Nitrogen [extracellular space] ⇌ Nitrogen [periplasm]
   MetaNetX MNXR101799

21. 7 Phenylheptanoic acid transport via diffusion  extracellular to periplasm (PHEHPAtexi)
   7 Phenylheptanoic acid [extracellular space] → 7 Phenylheptanoic acid [periplasm]

22. 6 Phenylhexanoic transport via diffusion  extracellular to periplasm (PHEHXAtexi)
   6 Phenylhexanoic acid [extracellular space] → 6 Phenylhexanoic acid [periplasm]

23. Heme ton dependend transport system  extracellular to periplasm (PHEMEtonex)
   H+ [periplasm] + Protoheme [extracellular space] → H+ [cytosol] + Protoheme [periplasm]
   Genes: k141_165_89

24. 8 Phenyloctanoic acid transport via diffusion  extracellular to periplasm (PHEOCTAtexi)
   8 Phenyloctanoic acid [extracellular space] → 8 Phenyloctanoic acid [periplasm]

25. 5 Phenylvaleric acid transport via diffusion  extracellular to periplasm (PHEPTtexi)
   5 phenylvaleric acid [extracellular space] → 5 phenylvaleric acid [periplasm]

26. Pentanoate transport via diffusion (extracellular to periplasm) (PTAtex)
   Pentanoate [extracellular space] ⇌ Pentanoate [periplasm]
   MetaNetX MNXR103320

27. P xylene  outer membrane porin transport (P_Xylt1)
   P-methyltoluene [extracellular space] ⇌ P-methyltoluene [periplasm]
   MetaNetX MNXR103388

28. R 3 Hydroxy acid transport diffusion C101  extracellular to periplasm (RHA101tex)
   3 Hydroxy 4Z decenic acid [periplasm] ⇌ 3 Hydroxy 4Z decenic acid [extracellular space]

29. R 3 Hydroxy acid transport diffusion C50  extracellular to periplasm (RHA50tex)
   3 Hydroxypentanoic acid [periplasm] ⇌ 3 Hydroxypentanoic acid [extracellular space]

30. R 3 Hydroxy acid transport diffusion C70  extracellular to periplasm (RHA70tex)
   3 hydroxyheptanoic acid [periplasm] ⇌ 3 hydroxyheptanoic acid [extracellular space]

31. R 3 Hydroxyphenyl acid transport diffusion C50  extracellularperiplasm (RHAP50tex)
   3 Hydroxy 5 phenylpentanoic acic [periplasm] ⇌ 3 Hydroxy 5 phenylpentanoic acic [extracellular space]

32. R 3 Hydroxyphenyl acid transport diffusion C60  extracellularperiplasm (RHAP60tex)
   3 Hydroxy 6 phenylhexanoic acid [periplasm] ⇌ 3 Hydroxy 6 phenylhexanoic acid [extracellular space]

33. R 3 Hydroxyphenyl acid transport diffusion C70  extracellularperiplasm (RHAP70tex)
   3 Hydroxy 7 phenylheptanoic acid [periplasm] ⇌ 3 Hydroxy 7 phenylheptanoic acid [extracellular space]

34. R 3 Hydroxyphenyl acid transport diffusion C80  extracellularperiplasm (RHAP80tex)
   3 Hydroxy 8 phenyloctanoic acid [periplasm] ⇌ 3 Hydroxy 8 phenyloctanoic acid [extracellular space]

35. Salmochelin S4 Fe III transport via ton system extracellular (SALCHS4FEtonex)
   H+ [periplasm] + Salmochelin-S4-Fe-III [extracellular space] → H+ [cytosol] + Salmochelin-S4-Fe-III [periplasm]
   Genes: k141_277_152 or k141_277_201 or k141_82_32
   MetaNetX MNXR104258

36. Siroheme ton dependend transport system  extracellular to periplasm (SHEMEtonex)
   H+ [periplasm] + Siroheme [extracellular space] → H+ [cytosol] + Siroheme [periplasm]
   Genes: k141_165_89

37. Trinitrotoluene transport via diffusion  extracellular to periplasm  irreversible (TNTtex)
   2 4 6 Trinitrotoluene [extracellular space] → 2 4 6 Trinitrotoluene [periplasm]

38. Toluene  outer membrane porin transport (TOLtex)
   Toluene [extracellular space] ⇌ Toluene [periplasm]
   MetaNetX MNXR104917

39. Tetracycline transport via TolC system (TTRCYCtpp)
   H+ [periplasm] + Tetracycline [periplasm] → H+ [cytosol] + Tetracycline [extracellular space]
   Genes: k141_306_40 or (k141_195_72 and k141_222_168) or (k141_214_40 and k141_222_168) or (k141_195_71 and k141_214_40 and k141_222_168)
   MetaNetX MNXR104977

40. Uridine transport via diffusion (extracellular to periplasm) (URItex)
   Uridine [extracellular space] ⇌ Uridine [periplasm]
   MetaNetX MNXR105165

41. Novobiocin transport via diffusion (extracellular to periplasm) (NOVBCNtex)
   Novobiocin [extracellular space] ⇌ Novobiocin [periplasm]
   Genes: none (spontaneous)
   Rhea 35175, 35176; MetaNetX MNXR102008

42. Novobiocin transport via TolC system (NOVBCNtpp)
   H+ [periplasm] + Novobiocin [periplasm] → H+ [cytosol] + Novobiocin [extracellular space]
   Genes: (k141_195_72 and k141_222_168) or (k141_214_40 and k141_222_168)
   MetaNetX MNXR102009